Transport, extracellular in Homo sapiens (part 17 of 21)
Subsystem of Recon3D (draeger-lab/ModelPolisher), a genome-scale metabolic model of Homo sapiens. It holds 2652 reactions and 291 genes.

2111. Transport of Sphingomyelin (D18:0/25:0)
   Sm (D18:0/25:0), Sphingomyelin [cytosol] → Sm (D18:0/25:0), Sphingomyelin [extracellular space]
   Note: When situated in a membrane, sphingolipids first of all can diffuse as monomers in four directions. If we do not take into account the motions of the entire molecule that do not result in transport, like the rotation around their longitudinal axis and the wobble (279), sphingolipids can diffuse laterally in the two-dimensional plane of the membrane

2112. Extracellular Transport of Digalactosylceramidesulfate, Active Transport, EC 3.6.3.44
   H2O [cytosol] + ATP [cytosol] + Digalactosylceramidesulfate [cytosol] → H+ [cytosol] + ADP [cytosol] + Orthophosphate [cytosol] + Digalactosylceramidesulfate [extracellular space]
   Genes: ABCB1 or ABCC1
   Note: When situated in a membrane, sphingolipids first of all can diffuse as monomers in four directions. If we do not take into account the motions of the entire molecule that do not result in transport, like the rotation around their longitudinal axis and the wobble (279), sphingolipids can diffuse laterally in the two-dimensional plane of the membrane

2113. Extracellular Transport of Sphingomyeline, Active Transport, EC 3.6.3.44
   H2O [cytosol] + ATP [cytosol] + Sphingomyelin [cytosol] → H+ [cytosol] + ADP [cytosol] + Orthophosphate [cytosol] + Sphingomyelin [extracellular space]
   Genes: ABCB1 or ABCC1
   Note: When situated in a membrane, sphingolipids first of all can diffuse as monomers in four directions. If we do not take into account the motions of the entire molecule that do not result in transport, like the rotation around their longitudinal axis and the wobble (279), sphingolipids can diffuse laterally in the two-dimensional plane of the membrane

2114. Transport of Sphingomyelin (D18:0/24:1), Active Transport, EC 3.6.3.44
   H2O [cytosol] + ATP [cytosol] + Sm (D18:0/24:1), Sphingomyelin [cytosol] → H+ [cytosol] + ADP [cytosol] + Orthophosphate [cytosol] + Sm (D18:0/24:1), Sphingomyelin [extracellular space]
   Genes: ABCB1 or ABCC1
   Note: When situated in a membrane, sphingolipids first of all can diffuse as monomers in four directions. If we do not take into account the motions of the entire molecule that do not result in transport, like the rotation around their longitudinal axis and the wobble (279), sphingolipids can diffuse laterally in the two-dimensional plane of the membrane

2115. Transport of Sphingomyelin (D18:1/14:0), Active Transport, EC 3.6.3.44
   H2O [cytosol] + ATP [cytosol] + Sm (D18:1/14:0), Sphingomyelin [cytosol] → H+ [cytosol] + ADP [cytosol] + Orthophosphate [cytosol] + Sm (D18:1/14:0), Sphingomyelin [extracellular space]
   Genes: ABCB1 or ABCC1
   Note: When situated in a membrane, sphingolipids first of all can diffuse as monomers in four directions. If we do not take into account the motions of the entire molecule that do not result in transport, like the rotation around their longitudinal axis and the wobble (279), sphingolipids can diffuse laterally in the two-dimensional plane of the membrane

2116. Transport of Sphingomyelin (D18:1/15:0), Active Transport, EC 3.6.3.44
   H2O [cytosol] + ATP [cytosol] + Sm (D18:1/15:0), Sphingomyelin [cytosol] → H+ [cytosol] + ADP [cytosol] + Orthophosphate [cytosol] + Sm (D18:1/15:0), Sphingomyelin [extracellular space]
   Genes: ABCB1 or ABCC1
   Note: When situated in a membrane, sphingolipids first of all can diffuse as monomers in four directions. If we do not take into account the motions of the entire molecule that do not result in transport, like the rotation around their longitudinal axis and the wobble (279), sphingolipids can diffuse laterally in the two-dimensional plane of the membrane

2117. Transport of Sphingomyelin (D18:1/16:0), Active Transport, EC 3.6.3.44
   H2O [cytosol] + ATP [cytosol] + Sm (D18:1/16:0), Sphingomyelin [cytosol] → H+ [cytosol] + ADP [cytosol] + Orthophosphate [cytosol] + Sm (D18:1/16:0), Sphingomyelin [extracellular space]
   Genes: ABCB1 or ABCC1
   Note: When situated in a membrane, sphingolipids first of all can diffuse as monomers in four directions. If we do not take into account the motions of the entire molecule that do not result in transport, like the rotation around their longitudinal axis and the wobble (279), sphingolipids can diffuse laterally in the two-dimensional plane of the membrane

2118. Transport of Sphingomyelin (D18:1/16:1), Active Transport, EC 3.6.3.44
   H2O [cytosol] + ATP [cytosol] + Sm (D18:1/16:1), Sphingomyelin [cytosol] → H+ [cytosol] + ADP [cytosol] + Orthophosphate [cytosol] + Sm (D18:1/16:1), Sphingomyelin [extracellular space]
   Genes: ABCB1 or ABCC1
   Note: When situated in a membrane, sphingolipids first of all can diffuse as monomers in four directions. If we do not take into account the motions of the entire molecule that do not result in transport, like the rotation around their longitudinal axis and the wobble (279), sphingolipids can diffuse laterally in the two-dimensional plane of the membrane

2119. Transport of Sphingomyelin (D18:1/17:0), Active, EC 3.6.3.44
   H2O [cytosol] + ATP [cytosol] + Sm (D18:1/17:0), Sphingomyelin [cytosol] → H+ [cytosol] + ADP [cytosol] + Orthophosphate [cytosol] + Sm (D18:1/17:0), Sphingomyelin [extracellular space]
   Genes: ABCB1 or ABCC1
   Note: When situated in a membrane, sphingolipids first of all can diffuse as monomers in four directions. If we do not take into account the motions of the entire molecule that do not result in transport, like the rotation around their longitudinal axis and the wobble (279), sphingolipids can diffuse laterally in the two-dimensional plane of the membrane

2120. Transport of Sphingomyelin (D18:1/18:0), Active, EC 3.6.3.44
   H2O [cytosol] + ATP [cytosol] + Sm (D18:1/18:0), Sphingomyelin [cytosol] → H+ [cytosol] + ADP [cytosol] + Orthophosphate [cytosol] + Sm (D18:1/18:0), Sphingomyelin [extracellular space]
   Genes: ABCB1 or ABCC1
   Note: When situated in a membrane, sphingolipids first of all can diffuse as monomers in four directions. If we do not take into account the motions of the entire molecule that do not result in transport, like the rotation around their longitudinal axis and the wobble (279), sphingolipids can diffuse laterally in the two-dimensional plane of the membrane

2121. Transport of Sphingomyelin (D18:1/18:1), Active, EC 3.6.3.44
   H2O [cytosol] + ATP [cytosol] + Sm (D18:1/18:1), Sphingomyelin [cytosol] → H+ [cytosol] + ADP [cytosol] + Orthophosphate [cytosol] + Sm (D18:1/18:1), Sphingomyelin [extracellular space]
   Genes: ABCB1 or ABCC1
   Note: When situated in a membrane, sphingolipids first of all can diffuse as monomers in four directions. If we do not take into account the motions of the entire molecule that do not result in transport, like the rotation around their longitudinal axis and the wobble (279), sphingolipids can diffuse laterally in the two-dimensional plane of the membrane

2122. Transport of Sphingomyelin (D18:1/20:0), Active, EC 3.6.3.44
   H2O [cytosol] + ATP [cytosol] + Sm (D18:1/20:0), Sphingomyelin [cytosol] → H+ [cytosol] + ADP [cytosol] + Orthophosphate [cytosol] + Sm (D18:1/20:0), Sphingomyelin [extracellular space]
   Genes: ABCB1 or ABCC1
   Note: When situated in a membrane, sphingolipids first of all can diffuse as monomers in four directions. If we do not take into account the motions of the entire molecule that do not result in transport, like the rotation around their longitudinal axis and the wobble (279), sphingolipids can diffuse laterally in the two-dimensional plane of the membrane

2123. Transport of Sphingomyelin (D18:1/20:1), Active, EC 3.6.3.44
   H2O [cytosol] + ATP [cytosol] + Sm (D18:1/20:1), Sphingomyelin [cytosol] → H+ [cytosol] + ADP [cytosol] + Orthophosphate [cytosol] + Sm (D18:1/20:1), Sphingomyelin [extracellular space]
   Genes: ABCB1 or ABCC1
   Note: When situated in a membrane, sphingolipids first of all can diffuse as monomers in four directions. If we do not take into account the motions of the entire molecule that do not result in transport, like the rotation around their longitudinal axis and the wobble (279), sphingolipids can diffuse laterally in the two-dimensional plane of the membrane

2124. Transport of Sphingomyelin (D18:1/21:0), Active, EC 3.6.3.44
   H2O [cytosol] + ATP [cytosol] + Sm (D18:1/21:0), Sphingomyelin [cytosol] → H+ [cytosol] + ADP [cytosol] + Orthophosphate [cytosol] + Sm (D18:1/21:0), Sphingomyelin [extracellular space]
   Genes: ABCB1 or ABCC1
   Note: When situated in a membrane, sphingolipids first of all can diffuse as monomers in four directions. If we do not take into account the motions of the entire molecule that do not result in transport, like the rotation around their longitudinal axis and the wobble (279), sphingolipids can diffuse laterally in the two-dimensional plane of the membrane

2125. Transport of Sphingomyelin (D18:1/22:0), Active Transport, EC 3.6.3.44
   H2O [cytosol] + ATP [cytosol] + Sm (D18:1/22:0), Sphingomyelin [cytosol] → H+ [cytosol] + ADP [cytosol] + Orthophosphate [cytosol] + Sm (D18:1/22:0), Sphingomyelin [extracellular space]
   Genes: ABCB1 or ABCC1
   Note: When situated in a membrane, sphingolipids first of all can diffuse as monomers in four directions. If we do not take into account the motions of the entire molecule that do not result in transport, like the rotation around their longitudinal axis and the wobble (279), sphingolipids can diffuse laterally in the two-dimensional plane of the membrane

2126. Transport of Sphingomyelin (D18:1/22:1), Active, EC 3.6.3.44
   H2O [cytosol] + ATP [cytosol] + Sm (D18:1/22:1), Sphingomyelin [cytosol] → H+ [cytosol] + ADP [cytosol] + Orthophosphate [cytosol] + Sm (D18:1/22:1), Sphingomyelin [extracellular space]
   Genes: ABCB1 or ABCC1
   Note: When situated in a membrane, sphingolipids first of all can diffuse as monomers in four directions. If we do not take into account the motions of the entire molecule that do not result in transport, like the rotation around their longitudinal axis and the wobble (279), sphingolipids can diffuse laterally in the two-dimensional plane of the membrane

2127. Transport of Sphingomyelin (D18:1/23:0), Active, EC 3.6.3.44
   H2O [cytosol] + ATP [cytosol] + Sm (D18:1/23:0), Sphingomyelin [cytosol] → H+ [cytosol] + ADP [cytosol] + Orthophosphate [cytosol] + Sm (D18:1/23:0), Sphingomyelin [extracellular space]
   Genes: ABCB1 or ABCC1
   Note: When situated in a membrane, sphingolipids first of all can diffuse as monomers in four directions. If we do not take into account the motions of the entire molecule that do not result in transport, like the rotation around their longitudinal axis and the wobble (279), sphingolipids can diffuse laterally in the two-dimensional plane of the membrane

2128. Transport of Sphingomyelin (D18:0/24:0), Active Transport, EC 3.6.3.44
   H2O [cytosol] + ATP [cytosol] + Sm (D18:0/24:0), Sphingomyelin [cytosol] → H+ [cytosol] + ADP [cytosol] + Orthophosphate [cytosol] + Sm (D18:0/24:0), Sphingomyelin [extracellular space]
   Genes: ABCB1 or ABCC1
   Note: When situated in a membrane, sphingolipids first of all can diffuse as monomers in four directions. If we do not take into account the motions of the entire molecule that do not result in transport, like the rotation around their longitudinal axis and the wobble (279), sphingolipids can diffuse laterally in the two-dimensional plane of the membrane

2129. Transport of Sphingomyelin (D18:0/25:0), Active Transport, EC 3.6.3.44
   H2O [cytosol] + ATP [cytosol] + Sm (D18:0/25:0), Sphingomyelin [cytosol] → H+ [cytosol] + ADP [cytosol] + Orthophosphate [cytosol] + Sm (D18:0/25:0), Sphingomyelin [extracellular space]
   Genes: ABCB1 or ABCC1
   Note: When situated in a membrane, sphingolipids first of all can diffuse as monomers in four directions. If we do not take into account the motions of the entire molecule that do not result in transport, like the rotation around their longitudinal axis and the wobble (279), sphingolipids can diffuse laterally in the two-dimensional plane of the membrane

2130. Transport of 2-Hydroxy-Glutarate, Extracellular
   2-Hydroxy-Glutarate [cytosol] → 2-Hydroxy-Glutarate [extracellular space]
   Evidence: PMID 16573641
   Note: no evidence found for such reaction, but detected in urine (HMDB59655)

2131. Transport of Glutarate, Extracellular
   Glutarate [cytosol] → Glutarate [extracellular space]
   Note: no evidence found for such reaction, but detected in urine (HMDB00661)

2132. Transport of 7Z, 10Z-Hexadecadienoic Acid into Extracellular Space
   H2O [cytosol] + ATP [cytosol] + 7Z,10Z-Hexadecadienoic Acid [cytosol] → H+ [cytosol] + ADP [cytosol] + Orthophosphate [cytosol] + 7Z,10Z-Hexadecadienoic Acid [extracellular space]
   Evidence: PMID 24653705, 9831619, 5555776, 23104810
   Note: ABC transport for very long chain fatty acids

2133. Transport of 7, 10, 13-Hexadecatrienoic Acid into Extracellular Space
   H2O [cytosol] + ATP [cytosol] + (Z,Z,Z)-7,10,13-Hexadecatrienoic Acid [cytosol] → H+ [cytosol] + ADP [cytosol] + Orthophosphate [cytosol] + (Z,Z,Z)-7,10,13-Hexadecatrienoic Acid [extracellular space]
   Evidence: PMID 24653705, 9831619, 5555776, 23104810
   Note: ABC transport for very long chain fatty acids

2134. Transport of Trans-Delta-2-Heptadecanoic Acid, Extracellular
   H2O [cytosol] + ATP [cytosol] + Trans-Delta-2-Heptadecanoic Acid [cytosol] → H+ [cytosol] + ADP [cytosol] + Orthophosphate [cytosol] + Trans-Delta-2-Heptadecanoic Acid [extracellular space]
   Evidence: PMID 24653705, 9831619, 5555776, 23104810
   Note: ABC transport for very long chain fatty acids

2135. Transport of Trans, Cis, Cis-2, 11, 14-Eicosatrienoic Acid
   H2O [cytosol] + ATP [cytosol] + Trans,Cis,Cis-2,11,14-Eicosatrienoic Acid [cytosol] → H+ [cytosol] + ADP [cytosol] + Orthophosphate [cytosol] + Trans,Cis,Cis-2,11,14-Eicosatrienoic Acid [extracellular space]
   Note: ABC transport for very long chain fatty acids

2136. Transport of 5, 8, 11, 14, 17-Eicosapentenoic Acid, Extracellular Space
   H2O [cytosol] + ATP [cytosol] + 5,8,11,14,17-Eicosapentenoic Acid [cytosol] → H+ [cytosol] + ADP [cytosol] + Orthophosphate [cytosol] + 5,8,11,14,17-Eicosapentenoic Acid [extracellular space]
   Evidence: PMID 24653705, 9831619, 5555776, 23104810
   Note: ABC transport for very long chain fatty acids

2137. Transport of Agmatinium into Extracellular Space
   Agmatine [cytosol] ⇌ Agmatine [extracellular space]
   Genes: SLC22A2
   Evidence: PMID 12538837
   Note: Moreover,  the  experiment  clearly  documents  that  ag-matine transport also works from inside to outside the cell. The  transport  mechanism  was  independent  of  Na+. However, from our point of view, the agmatinetransport  mechanism  in  rat  brain  may  well  correspond  toeither OCT2 or EMT. Thus, protonation of the amino group of agmatine dependsvery  much  on  pH.  For  example,  the  fraction  of  agmatinemolecules with a single positive charge will be 2.6% at pH 7.5and 21% at pH 8.5. If agmatine2was the substrate, thenuptake velocity should decline with increasing pH. However,the op

2138. Transport of Androst-4-Ene-3, 17-Dione, Extracellular
   H2O [cytosol] + ATP [cytosol] + Androst-4-Ene-3,17-Dione [cytosol] → H+ [cytosol] + ADP [cytosol] + Orthophosphate [cytosol] + Androst-4-Ene-3,17-Dione [extracellular space]
   Genes: ABCB1
   Evidence: PMID 15290871
   Note: Our studies indicate that several sex-steroid hormones are substrates for P-gp-mediated transport and are also able to induce P-gp expression at both the protein and mRNA level in vitro. Stimulation of P-gp ATPase catalytic activity by steroid hormones was also observed, suggesting physical interactions and identifying a need for further investigations to understand the in vivo effects of endogenous and synthetic steroid hormones on the expression and function of P-gp.

2139. Transport of 16Alpha-Hydroxydehydroepiandrosterone, Extracellular
   H2O [cytosol] + ATP [cytosol] + 16Alpha-Hydroxydehydroepiandrosterone [cytosol] → H+ [cytosol] + ADP [cytosol] + Orthophosphate [cytosol] + 16Alpha-Hydroxydehydroepiandrosterone [extracellular space]
   Genes: ABCB1
   Evidence: PMID 15290871
   Note: Our studies indicate that several sex-steroid hormones are substrates for P-gp-mediated transport and are also able to induce P-gp expression at both the protein and mRNA level in vitro. Stimulation of P-gp ATPase catalytic activity by steroid hormones was also observed, suggesting physical interactions and identifying a need for further investigations to understand the in vivo effects of endogenous and synthetic steroid hormones on the expression and function of P-gp.

2140. Transport of 3Alpha-Hydroxy-5Beta-Androstan-17-One, Extracellular
   H2O [cytosol] + ATP [cytosol] + 3Alpha-Hydroxy-5Beta-Androstan-17-One [cytosol] → H+ [cytosol] + ADP [cytosol] + Orthophosphate [cytosol] + 3Alpha-Hydroxy-5Beta-Androstan-17-One [extracellular space]
   Genes: ABCB1
   Evidence: PMID 15290871
   Note: Our studies indicate that several sex-steroid hormones are substrates for P-gp-mediated transport and are also able to induce P-gp expression at both the protein and mRNA level in vitro. Stimulation of P-gp ATPase catalytic activity by steroid hormones was also observed, suggesting physical interactions and identifying a need for further investigations to understand the in vivo effects of endogenous and synthetic steroid hormones on the expression and function of P-gp.

2141. HMR 9178
   3Alpha-Hydroxy-5Beta-Androstan-17-One [cytosol] ⇌ 3Alpha-Hydroxy-5Beta-Androstan-17-One [extracellular space]

2142. Transport of 5Alpha-Androstane-3, 17-Dione, Extracellular
   H2O [cytosol] + ATP [cytosol] + 5Alpha-Androstane-3,17-Dione [cytosol] → H+ [cytosol] + ADP [cytosol] + Orthophosphate [cytosol] + 5Alpha-Androstane-3,17-Dione [extracellular space]
   Genes: ABCB1
   Evidence: PMID 15290871
   Note: Our studies indicate that several sex-steroid hormones are substrates for P-gp-mediated transport and are also able to induce P-gp expression at both the protein and mRNA level in vitro. Stimulation of P-gp ATPase catalytic activity by steroid hormones was also observed, suggesting physical interactions and identifying a need for further investigations to understand the in vivo effects of endogenous and synthetic steroid hormones on the expression and function of P-gp.

2143. Transport of 5Alpha-Androstane-3Alpha, 17Beta-Diol, Extracellular
   H2O [cytosol] + ATP [cytosol] + 5Alpha-Androstane-3Alpha,17Beta-Diol [cytosol] → H+ [cytosol] + ADP [cytosol] + Orthophosphate [cytosol] + 5Alpha-Androstane-3Alpha,17Beta-Diol [extracellular space]
   Genes: ABCB1
   Evidence: PMID 15290871
   Note: Our studies indicate that several sex-steroid hormones are substrates for P-gp-mediated transport and are also able to induce P-gp expression at both the protein and mRNA level in vitro. Stimulation of P-gp ATPase catalytic activity by steroid hormones was also observed, suggesting physical interactions and identifying a need for further investigations to understand the in vivo effects of endogenous and synthetic steroid hormones on the expression and function of P-gp.

2144. Transport of 2-Hydroxyestradiol-17Beta, Extracellular
   H2O [cytosol] + ATP [cytosol] + 2-Hydroxyestradiol [cytosol] → H+ [cytosol] + ADP [cytosol] + Orthophosphate [cytosol] + 2-Hydroxyestradiol [extracellular space]
   Genes: ABCB1
   Evidence: PMID 15290871
   Note: Our studies indicate that several sex-steroid hormones are substrates for P-gp-mediated transport and are also able to induce P-gp expression at both the protein and mRNA level in vitro. Stimulation of P-gp ATPase catalytic activity by steroid hormones was also observed, suggesting physical interactions and identifying a need for further investigations to understand the in vivo effects of endogenous and synthetic steroid hormones on the expression and function of P-gp.

2145. Transport of 2-Methoxyestrone, Extracellular
   H2O [cytosol] + ATP [cytosol] + 2-Methoxyestrone [cytosol] → H+ [cytosol] + ADP [cytosol] + Orthophosphate [cytosol] + 2-Methoxyestrone [extracellular space]
   Genes: ABCB1
   Evidence: PMID 15290871
   Note: Our studies indicate that several sex-steroid hormones are substrates for P-gp-mediated transport and are also able to induce P-gp expression at both the protein and mRNA level in vitro. Stimulation of P-gp ATPase catalytic activity by steroid hormones was also observed, suggesting physical interactions and identifying a need for further investigations to understand the in vivo effects of endogenous and synthetic steroid hormones on the expression and function of P-gp.

2146. Transport of 2-Methoxyestradiol-17Beta, Extracellular
   H2O [cytosol] + ATP [cytosol] + 2-Methoxyestradiol-17Beta [cytosol] → H+ [cytosol] + ADP [cytosol] + Orthophosphate [cytosol] + 2-Methoxyestradiol-17Beta [extracellular space]
   Genes: ABCB1
   Evidence: PMID 15290871
   Note: Our studies indicate that several sex-steroid hormones are substrates for P-gp-mediated transport and are also able to induce P-gp expression at both the protein and mRNA level in vitro. Stimulation of P-gp ATPase catalytic activity by steroid hormones was also observed, suggesting physical interactions and identifying a need for further investigations to understand the in vivo effects of endogenous and synthetic steroid hormones on the expression and function of P-gp.

2147. Transport of 21-Hydroxyallopregnanolone, Extracellular
   H2O [cytosol] + ATP [cytosol] + 21-Hydroxyallopregnanolone [cytosol] → H+ [cytosol] + ADP [cytosol] + Orthophosphate [cytosol] + 21-Hydroxyallopregnanolone [extracellular space]
   Genes: ABCB1
   Evidence: PMID 15290871
   Note: Our studies indicate that several sex-steroid hormones are substrates for P-gp-mediated transport and are also able to induce P-gp expression at both the protein and mRNA level in vitro. Stimulation of P-gp ATPase catalytic activity by steroid hormones was also observed, suggesting physical interactions and identifying a need for further investigations to understand the in vivo effects of endogenous and synthetic steroid hormones on the expression and function of P-gp.

2148. Transport of 11-Deoxycortisol, Extracellular
   11-Deoxycortisol [cytosol] + H2O [cytosol] + ATP [cytosol] → H+ [cytosol] + ADP [cytosol] + Orthophosphate [cytosol] + 11-Deoxycortisol [extracellular space]
   Genes: ABCB1
   Evidence: PMID 15290871
   Note: Our studies indicate that several sex-steroid hormones are substrates for P-gp-mediated transport and are also able to induce P-gp expression at both the protein and mRNA level in vitro. Stimulation of P-gp ATPase catalytic activity by steroid hormones was also observed, suggesting physical interactions and identifying a need for further investigations to understand the in vivo effects of endogenous and synthetic steroid hormones on the expression and function of P-gp.

2149. Transport of 11-Deoxycorticosterone, Extracellular
   11-Deoxycorticosterone [cytosol] + H2O [cytosol] + ATP [cytosol] → H+ [cytosol] + ADP [cytosol] + Orthophosphate [cytosol] + 11-Deoxycorticosterone [extracellular space]
   Genes: ABCB1
   Evidence: PMID 15290871
   Note: Our studies indicate that several sex-steroid hormones are substrates for P-gp-mediated transport and are also able to induce P-gp expression at both the protein and mRNA level in vitro. Stimulation of P-gp ATPase catalytic activity by steroid hormones was also observed, suggesting physical interactions and identifying a need for further investigations to understand the in vivo effects of endogenous and synthetic steroid hormones on the expression and function of P-gp.

2150. Transport of Pregnenolone, Extracellular
   H2O [cytosol] + ATP [cytosol] + Pregnenolone [cytosol] → H+ [cytosol] + ADP [cytosol] + Orthophosphate [cytosol] + Pregnenolone [extracellular space]
   Genes: ABCB1
   Evidence: PMID 15290871
   Note: Our studies indicate that several sex-steroid hormones are substrates for P-gp-mediated transport and are also able to induce P-gp expression at both the protein and mRNA level in vitro. Stimulation of P-gp ATPase catalytic activity by steroid hormones was also observed, suggesting physical interactions and identifying a need for further investigations to understand the in vivo effects of endogenous and synthetic steroid hormones on the expression and function of P-gp.

2151. Transport of Allopregnanolone, Extracellular
   H2O [cytosol] + ATP [cytosol] + Allopregnanolone [cytosol] → H+ [cytosol] + ADP [cytosol] + Orthophosphate [cytosol] + Allopregnanolone [extracellular space]
   Genes: ABCB1
   Evidence: PMID 15290871
   Note: Our studies indicate that several sex-steroid hormones are substrates for P-gp-mediated transport and are also able to induce P-gp expression at both the protein and mRNA level in vitro. Stimulation of P-gp ATPase catalytic activity by steroid hormones was also observed, suggesting physical interactions and identifying a need for further investigations to understand the in vivo effects of endogenous and synthetic steroid hormones on the expression and function of P-gp.

2152. Transport of 17Alpha-Hydroxyprogesterone, Extracellular
   H2O [cytosol] + ATP [cytosol] + 17Alpha-Hydroxyprogesterone [cytosol] → H+ [cytosol] + ADP [cytosol] + Orthophosphate [cytosol] + 17Alpha-Hydroxyprogesterone [extracellular space]
   Genes: ABCB1
   Evidence: PMID 15290871
   Note: Our studies indicate that several sex-steroid hormones are substrates for P-gp-mediated transport and are also able to induce P-gp expression at both the protein and mRNA level in vitro. Stimulation of P-gp ATPase catalytic activity by steroid hormones was also observed, suggesting physical interactions and identifying a need for further investigations to understand the in vivo effects of endogenous and synthetic steroid hormones on the expression and function of P-gp.

2153. Transport of 17Alpha-Hydroxypregnenolone, Extracellular
   H2O [cytosol] + ATP [cytosol] + 17Alpha-Hydroxypregnenolone [cytosol] → H+ [cytosol] + ADP [cytosol] + Orthophosphate [cytosol] + 17Alpha-Hydroxypregnenolone [extracellular space]
   Genes: ABCB1
   Evidence: PMID 15290871
   Note: Our studies indicate that several sex-steroid hormones are substrates for P-gp-mediated transport and are also able to induce P-gp expression at both the protein and mRNA level in vitro. Stimulation of P-gp ATPase catalytic activity by steroid hormones was also observed, suggesting physical interactions and identifying a need for further investigations to understand the in vivo effects of endogenous and synthetic steroid hormones on the expression and function of P-gp.

2154. Transport of 5Alpha-Pregnane-3, 20-Dione, Extracellular
   H2O [cytosol] + ATP [cytosol] + 5Alpha-Pregnane-3,20-Dione [cytosol] → H+ [cytosol] + ADP [cytosol] + Orthophosphate [cytosol] + 5Alpha-Pregnane-3,20-Dione [extracellular space]
   Genes: ABCB1
   Evidence: PMID 15290871
   Note: Our studies indicate that several sex-steroid hormones are substrates for P-gp-mediated transport and are also able to induce P-gp expression at both the protein and mRNA level in vitro. Stimulation of P-gp ATPase catalytic activity by steroid hormones was also observed, suggesting physical interactions and identifying a need for further investigations to understand the in vivo effects of endogenous and synthetic steroid hormones on the expression and function of P-gp.

2155. Transport of Pregnenolone Sulfate, Extracellular
   H2O [cytosol] + ATP [cytosol] + Pregnenolone Sulfate [cytosol] → H+ [cytosol] + ADP [cytosol] + Orthophosphate [cytosol] + Pregnenolone Sulfate [extracellular space]
   Genes: ABCB1
   Evidence: PMID 15290871
   Note: Our studies indicate that several sex-steroid hormones are substrates for P-gp-mediated transport and are also able to induce P-gp expression at both the protein and mRNA level in vitro. Stimulation of P-gp ATPase catalytic activity by steroid hormones was also observed, suggesting physical interactions and identifying a need for further investigations to understand the in vivo effects of endogenous and synthetic steroid hormones on the expression and function of P-gp.

2156. Transport of 17Alpha-Hydroxypregnenolone Sulfate, Extracellular
   H2O [cytosol] + ATP [cytosol] + 17Alpha-Hydroxypregnenolone Sulfate [cytosol] → H+ [cytosol] + ADP [cytosol] + Orthophosphate [cytosol] + 17Alpha-Hydroxypregnenolone Sulfate [extracellular space]
   Genes: ABCB1
   Evidence: PMID 15290871
   Note: Our studies indicate that several sex-steroid hormones are substrates for P-gp-mediated transport and are also able to induce P-gp expression at both the protein and mRNA level in vitro. Stimulation of P-gp ATPase catalytic activity by steroid hormones was also observed, suggesting physical interactions and identifying a need for further investigations to understand the in vivo effects of endogenous and synthetic steroid hormones on the expression and function of P-gp.

2157. Transport (ATP-Dependent) into Extracellular Space, EC 3.6.3.44
   H2O [cytosol] + ATP [cytosol] + 4-Hydroxy-2-Nonenal [cytosol] → H+ [cytosol] + ADP [cytosol] + Orthophosphate [cytosol] + 4-Hydroxy-2-Nonenal [extracellular space]
   Genes: ABCC1
   Evidence: PMID 17121932

2158. Transport by Glut-5 Transporter into Extracellular Space
   D-Glucarate [extracellular space] ⇌ D-Glucarate [cytosol]
   Genes: SLC2A5
   Evidence: PMID 23084044
   Note: Radiolabeled Glucarate ([(99m)Tc]GLA) uptake is related to GLUT-5 transporter expression and transport.

2159. 2-Hydroxyphenylacetate Proton Symport, Cytosol, EC 3.6.3.44
   H+ [cytosol] + 2-Hydroxyphenylacetate [cytosol] ⇌ H+ [extracellular space] + 2-Hydroxyphenylacetate [extracellular space]
   Genes: SLC16A1
   Evidence: PMID 15686408
   Note: Proton symport by monocarboxylic acid transporter (MCT1). Also known as SLC16A1. (Entrez Gene ID: 6566)

2160. N (8)-Acetylspermidinium Transport, Cytosol
   N(8)-Acetylspermidine [cytosol] ⇌ N(8)-Acetylspermidine [extracellular space]
   Genes: SLC22A1
   Evidence: PMID 23851697
   Note: OCT1 also known as SLC22A1. Polymaine transporter are not well understood however it is believed that OCT1 is the transporter of spermidine.

2161. Facilitated Diffusion Through Uniport Oct2 into Extracellular Space
   N-Methylsalsolinol [cytosol] ⇌ N-Methylsalsolinol [extracellular space]
   Genes: SLC22A2
   Evidence: PMID 17460754
   Note: evidence for uptake in kidney and neuroblastoma cells by the OCT2 transporter (encoded by solute carrier (SLC) 22A2 gene)

2162. Transport by Pmat Transporter into Extracellular Space, EC 3.6.3.44
   H+ [cytosol] + N-Methylsalsolinol [cytosol] ⇌ H+ [extracellular space] + N-Methylsalsolinol [extracellular space]
   Genes: SLC29A4
   Evidence: PMID 26376205
   Note: evidence for uptake in vitro in kidney cells, probably through the PMAT transporter using proton gradient

2163. Facilitated Diffusion Through Uniport Oct2 into Extracellular Space, EC 3.6.3.44
   (-)-Salsolinol [cytosol] ⇌ (-)-Salsolinol [extracellular space]
   Genes: SLC22A2
   Evidence: PMID 17460754
   Note: evidence for uptake in kidney and neuroblastoma cells by the OCT2 transporter (encoded by solute carrier (SLC) 22A2 gene)

2164. Transport by Monocarboxylate Transporter-2 into Extracellular Space
   H+ [extracellular space] + 2-Oxobutanoate [extracellular space] ⇌ H+ [cytosol] + 2-Oxobutanoate [cytosol]
   Genes: SLC16A7
   Evidence: PMID 9786900
   Note: Proton-coupled monocarboxylate transporter. Catalyzes the rapid transport across the plasma membrane of many monocarboxylates such as lactate, pyruvate, branched-chain oxo acids derived from leucine, valine and isoleucine, and the ketone bodies acetoacetate, beta-hydroxybutyrate and acetate.

2165. Transport by ABCg2 into Extracellular Space, EC 3.6.3.44
   H2O [cytosol] + ATP [cytosol] + Protoporphyrin [cytosol] → H+ [cytosol] + ADP [cytosol] + Orthophosphate [cytosol] + Protoporphyrin [extracellular space]
   Genes: ABCG2
   Evidence: PMID 20705604
   Note: ABCG2 strongly interacts with heme, hemin, PPIX, ZnPPIX, CoPPIX, and much less efficiently with pheophorbide a, but not with vitamin B12."

2166. Tyraminium Proton Symport, Cytosol, EC 3.6.3.44
   H+ [cytosol] + Tyramine [cytosol] ⇌ H+ [extracellular space] + Tyramine [extracellular space]
   Genes: SLC29A4
   Evidence: PMID 16099839
   Note: Also known as PMAT.

2167. Tyraminium Transport, Cytosol, EC 3.6.3.44
   Tyramine [cytosol] ⇌ Tyramine [extracellular space]
   Genes: SLC22A1 or SLC22A2 or SLC22A3
   Evidence: PMID 16722235
   Note: OCT1 and OCT2 expressed in  liver and kidney, respectively. OCT3 broader distribution. Also known as SLC22A1-3.

2168. Tryptaminium Transport, Cytosol
   H+ [cytosol] + Tryptamine [cytosol] ⇌ H+ [extracellular space] + Tryptamine [extracellular space]
   Genes: SLC29A4
   Evidence: PMID 16099839, 22396231
   Note: Also known as PMAT.

2169. Transport in via Sodium Symport into Extracellular Space
   Sodium [extracellular space] + Selenomethionine [extracellular space] → Sodium [cytosol] + Selenomethionine [cytosol]
   Genes: SLC38A1 or SLC6A14 or SLC38A2 or SLC22A5 or (SLC6A19 and CLTRN) or (SLC6A19 and ACE2)
   Evidence: PMID 2723818
   Note: The results of the present study unequivocally prove the existence of a common Na+-dependent transport mechanism for Se-Met and Met in the jejunal BBM. SeMet and Met were actively transported across the BBM by a mechanism specific for neutral amino acids.

2170. Assumed Passive Diffusion into Extracellular Space
   Selenomethionine [extracellular space] ⇌ Selenomethionine [cytosol]
   Note: no evidence found for specific transporter

2171. Transport (ATP-Dependent) into Extracellular Space, EC 3.6.3.44
   H2O [cytosol] + ATP [cytosol] + 18R-Hydroxy-5Z,8Z,11Z,14Z,16E-Eicosapentaenoic Acid [cytosol] → H+ [cytosol] + ADP [cytosol] + Orthophosphate [cytosol] + 18R-Hydroxy-5Z,8Z,11Z,14Z,16E-Eicosapentaenoic Acid [extracellular space]
   Genes: ABCC4 or ABCC1
   Evidence: PMID 18353444, 23945567

2172. Transport (ATP-Dependent) into Extracellular Space
   H2O [cytosol] + ATP [cytosol] + (+-)-5-Hydroxy-6E,8Z,11Z,14Z,17Z-Eicosapentaenoic Acid [cytosol] → H+ [cytosol] + ADP [cytosol] + Orthophosphate [cytosol] + (+-)-5-Hydroxy-6E,8Z,11Z,14Z,17Z-Eicosapentaenoic Acid [extracellular space]
   Genes: ABCC4 or ABCC1
   Evidence: PMID 18353444, 23945567

2173. Transport (ATP-Dependent) into Extracellular Space, EC 3.6.3.44
   H2O [cytosol] + ATP [cytosol] + 5,15-Dihydroxyeicosatetraenoic Acid [cytosol] → H+ [cytosol] + ADP [cytosol] + Orthophosphate [cytosol] + 5,15-Dihydroxyeicosatetraenoic Acid [extracellular space]
   Genes: ABCC4 or ABCC1
   Evidence: PMID 18353444, 23945567

2174. Transport (ATP-Dependent) into Extracellular Space
   H2O [cytosol] + ATP [cytosol] + 15-Deoxy-Prostaglandin J2 [cytosol] → H+ [cytosol] + ADP [cytosol] + Orthophosphate [cytosol] + 15-Deoxy-Prostaglandin J2 [extracellular space]
   Genes: ABCC4 or ABCC1
   Evidence: PMID 12835412, 18353444

2175. Transport (ATP-Dependent) into Extracellular Space, EC 3.6.3.44
   H2O [cytosol] + ATP [cytosol] + 11-Dehydrothromboxane B2 [cytosol] → H+ [cytosol] + ADP [cytosol] + Orthophosphate [cytosol] + 11-Dehydrothromboxane B2 [extracellular space]
   Genes: ABCC4 or ABCC1
   Evidence: PMID 12835412, 18353444

2176. Transport by Ent1/Ent2 into Extracellular Space
   Quinonoid Dihydrobiopterin [extracellular space] ⇌ Quinonoid Dihydrobiopterin [cytosol]
   Genes: SLC29A2 or SLC29A1
   Evidence: PMID 20956085
   Note: The molecular basis of BH(2), and BH(4) across the plasma membrane is ENT2. hENT1 could also transport the pterins but less efficiently.  PMID: 20956085"

2177. Export Mediated by ATP Binding Cassette (ABC) Transporters, EC 3.6.3.44
   H2O [cytosol] + ATP [cytosol] + Sphingosine 1-Phosphate [cytosol] → H+ [cytosol] + ADP [cytosol] + Orthophosphate [cytosol] + Sphingosine 1-Phosphate [extracellular space]
   Genes: ABCC1 or ABCA1
   Note: evidenced in mast cells (ABCC1), astrocytes (ABCA1), endothelial cells (ABCA1 & ABCC1) but not in erythrocytes

2178. Facilitated Diffusion Through Uniport Octs Transporters into Extracellular Space
   Trimethylenediaminium [cytosol] ⇌ Trimethylenediaminium [extracellular space]
   Genes: SLC22A1 or SLC22A2 or SLC22A3
   Evidence: PMID 23458604, 21128598
   Note: inferred from putrescine (whose strucutre is close to 1,3-diaminopropane) and polyamins transport : carrier-mediated transport for polyamins